One subsystem of ST32115_grampos_2022gapclosed (jeremymchacon/comets_protocols), a genome-scale metabolic model of an organism or community that the file does not name: 6 reactions and 11 genes.
The model file names no subsystems; reactions are grouped by the subsystem or pathway that their identifiers have in BiGG, VMH, KEGG or MetaCyc, so a group may be only a fragment of its pathway.

1. Fumarate reductase / succinate dehydrogenase (irreversible) (periplasmic, membrane potential dissipating)
   Menaquinone 8 [cytosol] + Succinate [cytosol] + 2 H+ [periplasm] => Fumarate [cytosol] + 2 H+ [cytosol] + Menaquinol 8 [cytosol]
   Genes: G_ST2845485289 and ST2845485290 and ST2845485291

2. Glycerol-3-phosphate dehydrogenase (FAD), EC 1.1.99.5
   FAD + Glycerol 3-phosphate => Dihydroxyacetone phosphate + FADH2  (cytosol)
   Genes: ST2845486503

3. Gamma-hydroxybutyrate dehydrogenase (NADPH), EC 1.1.1.-, 1.1.1.
   H+ + NADPH + Succinic semialdehyde <=> Gamma-hydroxybutyrate + NADP+  (cytosol)
   Genes: ST2845487104

4. Isobutyryl-CoA mutase, EC 5.4.99.13
   Butanoyl-CoA <=> Isobutyryl-CoA  (cytosol)
   Genes: G_ST2845483374 and ST2845483431

5. Inositol 2-dehydrogenase, EC 1.1.1.18
   Myo-Inositol + NAD+ => H+ + NADH + 2-Inosose  (cytosol)
   Genes: G_ST2845484764 or ST2845484860 or ST2845486880

6. Pyruvate,phosphate dikinase., EC 2.7.9.1
   ATP + Phosphate + Pyruvate => AMP + H+ + Phosphoenolpyruvate + Diphosphate  (cytosol)
   Genes: ST2845487056

Subsystem: Central Metabolism